One subsystem of EMBL GEMs Lactobacillus pontis DSM 8475, a genome-scale metabolic model of Lactobacillus pontis DSM 8475: 45 reactions and 9 genes.
The model file names no subsystems; reactions are grouped by the subsystem or pathway that their identifiers have in BiGG, VMH, KEGG or MetaCyc, so a group may be only a fragment of its pathway.

- 2-Acyl-sn-glycero-3-phosphoethanolamine (n-C12:0) + ATP + Dodecanoate (n-C12:0) → AMP + Phosphatidylethanolamine (didodecanoyl, n-C12:0) + Diphosphate in the cytosol. 2-acyl-glycerophospho-ethanolamine acyltransferase (n-C12:0), no gene assigned.
- 2-Acyl-sn-glycero-3-phosphoethanolamine (n-C14:0) + ATP + Tetradecanoate (n-C14:0) → AMP + Phosphatidylethanolamine (ditetradecanoyl, n-C14:0) + Diphosphate in the cytosol. 2-acyl-glycerophospho-ethanolamine acyltransferase (n-C14:0), no gene assigned.
- 2-Acyl-sn-glycero-3-phosphoethanolamine (n-C18:1) + ATP + Octadecenoate (n-C18:1) → AMP + Phosphatidylethanolamine (dioctadec-11-enoyl, n-C18:1) + Diphosphate in the cytosol. 2-acyl-glycerophospho-ethanolamine acyltransferase (n-C18:1), no gene assigned.
- H+ + Phosphate + Cis-tetradec-7-enoyl-[acyl-carrier protein] (n-C14:1) → Acyl carrier protein + Tetradecanoyl-phosphate (n-C14:1) in the cytosol. Acyl-(acyl carrier protein):phosphate acyltransferase (C14:1), encoded by plsX [WP_057806162_1].
- H2O + Tetradecanoyl-phosphate (n-C14:1) → 2 H+ + Phosphate + Tetradecenoate (n-C14:1) in the cytosol. Acylphosphatase (C14:1), no gene assigned.
- 2-Acyl-sn-glycero-3-phosphoethanolamine (n-C14:1) + ATP + Tetradecenoate (n-C14:1) → AMP + Phosphatidylethanolamine (ditetradec-7-enoyl, n-C14:1) + Diphosphate in the cytosol. 2-acyl-glycerophospho-ethanolamine acyltransferase (n-C14:1), no gene assigned.
- H+ + Palmitoyl-ACP (n-C16:0ACP) + Phosphate → Acyl carrier protein + Hexadecanoyl-phosphate (n-C16:0) in the cytosol. Acyl-(acyl carrier protein):phosphate acyltransferase (C16:0), encoded by plsX [WP_057806162_1].
- Glycerol 3-phosphate + Hexadecanoyl-phosphate (n-C16:0) → 1-hexadecanoyl-sn-glycerol 3-phosphate + H+ + Phosphate in the cytosol. Acyl-phosphate:glycerol-3-phosphate acyltransferase (C16:0), encoded by plsY [WP_057808276_1].
- 1-hexadecanoyl-sn-glycerol 3-phosphate + Palmitoyl-ACP (n-C16:0ACP) → Acyl carrier protein + 1,2-dihexadecanoyl-sn-glycerol 3-phosphate in the cytosol. 1-hexadecanoyl-sn-glycerol 3-phosphate O-acyltransferase (n-C16:0) (EC 2.3.1.51), no gene assigned.
- CTP + H+ + 1,2-dihexadecanoyl-sn-glycerol 3-phosphate → CDP-1,2-dihexadecanoylglycerol + Diphosphate in the cytosol. CDP-diacylglycerol synthetase (n-C16:0) (EC 2.7.7.41), encoded by LP475_RS02745 [WP_057807053_1].
- CDP-1,2-dihexadecanoylglycerol + Myo-Inositol → CMP + H+ + Phosphatidyl 1D myo inositol in the cytosol. CDPPT160, no gene assigned.
- CDP-1,2-dihexadecanoylglycerol + L-Serine → CMP + H+ + Phosphatidylserine (dihexadecanoyl, n-C16:0) in the cytosol. Phosphatidylserine syntase (n-C16:0) (EC 2.7.8.8), no gene assigned.
- H+ + Phosphatidylserine (dihexadecanoyl, n-C16:0) → CO2 + Phosphatidylethanolamine (dihexadecanoyl, n-C16:0) in the cytosol. Phosphatidylserine decarboxylase (n-C16:0) (EC 4.1.1.65), no gene assigned.
- H+ + Octadecanoyl-ACP (n-C18:0ACP) + Phosphate → Acyl carrier protein + Octadecanoyl-phosphate (n-C18:0) in the cytosol. Acyl-(acyl carrier protein):phosphate acyltransferase (C18:0), encoded by plsX [WP_057806162_1].
- Glycerol 3-phosphate + Octadecanoyl-phosphate (n-C18:0) → 1-octadecanoyl-sn-glycerol 3-phosphate + H+ + Phosphate in the cytosol. Acyl-phosphate:glycerol-3-phosphate acyltransferase (C18:0), encoded by plsY [WP_057808276_1].
- 1-octadecanoyl-sn-glycerol 3-phosphate + Octadecanoyl-ACP (n-C18:0ACP) → Acyl carrier protein + 1,2-dioctadecanoyl-sn-glycerol 3-phosphate in the cytosol. 1-octadecanoyl-sn-glycerol 3-phosphate O-acyltransferase (n-C18:0) (EC 2.3.1.51), no gene assigned.
- CTP + H+ + 1,2-dioctadecanoyl-sn-glycerol 3-phosphate → CDP-1,2-dioctadecanoylglycerol + Diphosphate in the cytosol. CDP-diacylglycerol synthetase (n-C18:0) (EC 2.7.7.41), encoded by LP475_RS02745 [WP_057807053_1].
- CDP-1,2-dioctadecanoylglycerol + L-Serine → CMP + H+ + Phosphatidylserine (dioctadecanoyl, n-C18:0) in the cytosol. Phosphatidylserine syntase (n-C18:0) (EC 2.7.8.8), no gene assigned.
- H+ + Phosphatidylserine (dioctadecanoyl, n-C18:0) → CO2 + Phosphatidylethanolamine (dioctadecanoyl, n-C18:0) in the cytosol. Phosphatidylserine decarboxylase (n-C18:0) (EC 4.1.1.65), no gene assigned.
- H2O + 1,2-dioctadecanoyl-sn-glycerol 3-phosphate → 1,2-Diacyl-sn-glycerol (dioctadecanoyl, n-C18:0) + Phosphate in the cytosol. Phosphatidate phosphatase (n-C18:0), no gene assigned.
- 1,2-Diacyl-sn-glycerol (dioctadecanoyl, n-C18:0) + ATP → ADP + H+ + 1,2-dioctadecanoyl-sn-glycerol 3-phosphate in the cytosol. Diacylglycerol kinase (n-C18:0), encoded by LP475_RS06500 [WP_057805773_1] or WP_083479937.1.
- Acetol + H+ + NADH → (R)-Propane-1,2-diol + NAD+ in the cytosol. Aldose reductase (acetol), encoded by LP475_RS08370 [WP_057805597_1].
- 1,2-Diacyl-sn-glycerol (ditetradecanoyl, n-C14:0) + ATP → ADP + H+ + 1,2-ditetradecanoyl-sn-glycerol 3-phosphate in the cytosol. Diacylglycerol kinase (n-C14:0), encoded by LP475_RS06500 [WP_057805773_1] or WP_083479937.1.
- 1,2-Diacyl-sn-glycerol (dihexadecanoyl, n-C16:0) + ATP → ADP + H+ + 1,2-dihexadecanoyl-sn-glycerol 3-phosphate in the cytosol. Diacylglycerol kinase (n-C16:0) (EC 2.7.1.107), encoded by LP475_RS06500 [WP_057805773_1] or WP_083479937.1.
- 1,2-Diacyl-sn-glycerol (dioctadec-11-enoyl, n-C18:1) + ATP → ADP + H+ + 1,2-dioctadec-11-enoyl-sn-glycerol 3-phosphate in the cytosol. Diacylglycerol kinase (n-C18:1), encoded by LP475_RS06500 [WP_057805773_1] or WP_083479937.1.
- 2-octadecanoyl-sn-glycerol 3-phosphate + H2O → Glycerol 3-phosphate + 2 H+ + Octadecanoate (n-C18:0) in the cytosol. Lysophospholipase L2 (2-acylglycerophosphotidate, n-C18:0) (EC 3.1.1.5), no gene assigned.
- Glycerol 3-phosphate + Palmitoyl-ACP (n-C16:0ACP) → 1-hexadecanoyl-sn-glycerol 3-phosphate + Acyl carrier protein in the cytosol. Glycerol-3-phosphate acyltransferase (C16:0) (EC 2.3.1.15), encoded by plsX [WP_057806162_1] or plsY [WP_057808276_1].
- Glycerol 3-phosphate + Octadecanoyl-ACP (n-C18:0ACP) → 1-octadecanoyl-sn-glycerol 3-phosphate + Acyl carrier protein in the cytosol. Glycerol-3-phosphate acyltransferase (C18:0) (EC 2.3.1.15), encoded by plsX [WP_057806162_1] or plsY [WP_057808276_1].
- Glycerol 3-phosphate + NAD+ ⇌ Dihydroxyacetone phosphate + H+ + NADH in the cytosol. Glycerol-3-phosphate dehydrogenase (NAD) (EC 1.1.1.94), encoded by LP475_RS02045 [WP_057807360_1].
- 2-Acyl-sn-glycero-3-phosphoethanolamine (n-C16:0) + H2O → Sn-Glycero-3-phosphoethanolamine + H+ + Hexadecanoate (n-C16:0) in the cytosol. Lysophospholipase L2 (2-acylglycerophosphoethanolamine, n-C16:0) (EC 3.1.1.5), encoded by LP475_RS04685 [WP_057807708_1].
- Sn-Glycero-3-phosphoethanolamine + H2O → Ethanolamine + Glycerol 3-phosphate + H+ in the cytosol. Glycerophosphodiester phosphodiesterase (Glycerophosphoethanolamine) (EC 3.1.4.46), encoded by LP475_RS00275 [WP_057807877_1].
- 2-Acyl-sn-glycero-3-phosphoethanolamine (n-C18:0) + H2O → Sn-Glycero-3-phosphoethanolamine + H+ + Octadecanoate (n-C18:0) in the cytosol. Lysophospholipase L2 (2-acylglycerophosphoethanolamine, n-C18:0) (EC 3.1.1.5), encoded by LP475_RS04685 [WP_057807708_1].
- H2O + 1,2-ditetradecanoyl-sn-glycerol 3-phosphate → 1,2-Diacyl-sn-glycerol (ditetradecanoyl, n-C14:0) + Phosphate in the periplasm. Phosphatidate phosphatase (periplasmic, n-C14:0), no gene assigned.
- H2O + 1,2-dioctadec-11-enoyl-sn-glycerol 3-phosphate → 1,2-Diacyl-sn-glycerol (dioctadec-11-enoyl, n-C18:1) + Phosphate in the periplasm. Phosphatidate phosphatase (periplasmic, n-C18:1), no gene assigned.
- H2O + 1,2-dioctadecanoyl-sn-glycerol 3-phosphate → 2-octadecanoyl-sn-glycerol 3-phosphate + Octadecanoate (n-C18:0) in the periplasm. Phospholipase A1 (phosphatidate, n-C18:0) (periplasm) (EC 3.1.1.32), no gene assigned.
- H2O + Phosphatidylethanolamine (didodecanoyl, n-C12:0) → 2-Acyl-sn-glycero-3-phosphoethanolamine (n-C12:0) + Dodecanoate (n-C12:0) + H+ in the periplasm. Phospholipase A1 (phosphatidylethanolamine, n-C12:0) (periplasm), no gene assigned.
- H2O + Phosphatidylethanolamine (ditetradecanoyl, n-C14:0) → 2-Acyl-sn-glycero-3-phosphoethanolamine (n-C14:0) + H+ + Tetradecanoate (n-C14:0) in the periplasm. Phospholipase A1 (phosphatidylethanolamine, n-C14:0) (periplasm), no gene assigned.
- H2O + Phosphatidylethanolamine (ditetradec-7-enoyl, n-C14:1) → 2-Acyl-sn-glycero-3-phosphoethanolamine (n-C14:1) + H+ + Tetradecenoate (n-C14:1) in the periplasm. Phospholipase A1 (phosphatidylethanolamine, n-C14:1) (periplasm), no gene assigned.
- H2O + Phosphatidylethanolamine (dihexadecanoyl, n-C16:0) → 2-Acyl-sn-glycero-3-phosphoethanolamine (n-C16:0) + H+ + Hexadecanoate (n-C16:0) in the periplasm. Phospholipase A1 (phosphatidylethanolamine, n-C16:0) (periplasm) (EC 3.1.1.32), no gene assigned.
- H2O + Phosphatidylethanolamine (dioctadecanoyl, n-C18:0) → 2-Acyl-sn-glycero-3-phosphoethanolamine (n-C18:0) + H+ + Octadecanoate (n-C18:0) in the periplasm. Phospholipase A1 (phosphatidylethanolamine, n-C18:0) (periplasm) (EC 3.1.1.32), no gene assigned.
- H2O + Phosphatidylethanolamine (dioctadec-11-enoyl, n-C18:1) → 2-Acyl-sn-glycero-3-phosphoethanolamine (n-C18:1) + H+ + Octadecenoate (n-C18:1) in the periplasm. Phospholipase A1 (phosphatidylethanolamine, n-C18:1) (periplasm), no gene assigned.
- H2O + 1,2-dihexadecanoyl-sn-glycerol 3-phosphate → 1-hexadecanoyl-sn-glycerol 3-phosphate + H+ + Hexadecanoate (n-C16:0) in the periplasm. Phospholipase A2 (phosphatidate, n-C16:0) (periplasm) (EC 3.1.1.4), no gene assigned.
- 1-hexadecanoyl-sn-glycerol 3-phosphate + H2O → Glycerol 3-phosphate + H+ + Hexadecanoate (n-C16:0) in the periplasm. Lysophospholipase L1 (2-acylglycerophosphotidate, n-C16:0) (periplasm) (EC 3.1.1.5), no gene assigned.
- 1,2-Diacyl-sn-glycerol (ditetradec-7-enoyl, n-C14:1) + ATP → ADP + H+ + 1,2-ditetradec-7-enoyl-sn-glycerol 3-phosphate in the cytosol. Diacylglycerol kinase (n-C14:1), encoded by LP475_RS06500 [WP_057805773_1].
- H2O + 1,2-ditetradec-7-enoyl-sn-glycerol 3-phosphate → 1,2-Diacyl-sn-glycerol (ditetradec-7-enoyl, n-C14:1) + Phosphate in the cytosol. Phosphatidate phosphatase (n-C14:1), no gene assigned.

Subsystem: Glycerophospholipid metabolism